A KEGG organism pathway
Organism: Sediminibacillus dalangtanensis (Prokaryotes > Bacteria > Bacilli > Sediminibacillus) (part 2 of 2)
Genes are placed on KEGG's reference pathway by orthology. The organism may not use every step.

Further reactions
L-Ribulose 5-phosphate <=> D-Xylulose 5-phosphate (R05850, EC 5.1.3.4). Catalysed by L-ribulose-5-phosphate 4-epimerase: araD (ERJ70_15165), araD (ERJ70_18140).
3-Oxopropanoate <=> Acetyl-CoA. 3-Oxopropanoate + CoA + NAD+ <=> Acetyl-CoA + CO2 + NADH + H+ (R00705, EC 1.2.1.18, 1.2.1.27). Catalysed by malonate-semialdehyde dehydrogenase (acetylating) / methylmalonate-semialdehyde dehydrogenase: mmsA (ERJ70_03540).
3-Oxopropanoate <=> Acetyl-CoA. 3-Oxopropanoate + CoA + NADP+ <=> Acetyl-CoA + CO2 + NADPH + H+ (R00706, EC 1.2.1.18). Catalysed by malonate-semialdehyde dehydrogenase (acetylating) / methylmalonate-semialdehyde dehydrogenase: mmsA.
Oxaloacetate <=> Phosphoenolpyruvate. ATP + Oxaloacetate <=> ADP + Phosphoenolpyruvate + CO2 (R00341, EC 4.1.1.49). Catalysed by phosphoenolpyruvate carboxykinase (ATP): pckA (ERJ70_13085).
Ectoine <=> N(alpha)-Acetyl-L-2,4-diaminobutyrate. Ectoine + H2O <=> N(alpha)-Acetyl-L-2,4-diaminobutyrate (R09800, EC 3.5.4.44). Catalysed by ectoine hydrolase: ERJ70_06570, ERJ70_18310.
Acetaldehyde <=> Acetate. Acetaldehyde + NAD+ + H2O <=> Acetate + NADH + H+ (R00710, EC 1.2.1.3). Catalysed by aldehyde dehydrogenase (NAD+): ERJ70_18935.
Acetaldehyde <=> Acetate. Acetaldehyde + NADP+ + H2O <=> Acetate + NADPH + H+ (R00711, EC 1.2.1.-). Catalysed by aldehyde dehydrogenase: ERJ70_14820.
Glycolate <=> Glyoxylate. Glycolate + Oxygen <=> Glyoxylate + Hydrogen peroxide (R00475, EC 1.1.3.15). Catalysed by glycolate dehydrogenase FAD-linked subunit: glcD (ERJ70_15550); glycolate dehydrogenase iron-sulfur subunit: ERJ70_15555.
Glycolate <=> Glyoxylate. Glycolate + Acceptor <=> Glyoxylate + Reduced acceptor (R00476, EC 1.1.99.14). Catalysed by glycolate dehydrogenase FAD-linked subunit: glcD; glycolate dehydrogenase iron-sulfur subunit: ERJ70_15555.
Glycolate <=> Glyoxylate. Glycolate + NAD+ <=> Glyoxylate + NADH + H+ (R00717, EC 1.1.1.26). Catalysed by glyoxylate reductase: ERJ70_13365.
Pyruvate <=> Phosphoenolpyruvate. ATP + Pyruvate <=> ADP + Phosphoenolpyruvate (R00200, EC 2.7.1.40). Catalysed by pyruvate kinase: pyk (ERJ70_12585).
Pyruvate <=> Acetyl-CoA. Pyruvate + CoA + NAD+ <=> Acetyl-CoA + CO2 + NADH + H+ (R00209, EC 1.2.1.104). Catalysed by pyruvate dehydrogenase E1 component subunit alpha: pdhA (ERJ70_08155); pyruvate dehydrogenase E1 component subunit beta: ERJ70_08160; dihydrolipoyl dehydrogenase: lpdA (ERJ70_08170), lpdA (ERJ70_10955); pyruvate dehydrogenase E2 component (dihydrolipoyllysine-residue acetyltransferase): ERJ70_08165.
(S)-3-Hydroxybutanoyl-CoA <=> Acetoacetyl-CoA. (S)-3-Hydroxybutanoyl-CoA + NADP+ <=> Acetoacetyl-CoA + NADPH + H+ (R01976, EC 1.1.1.157). Catalysed by 3-hydroxybutyryl-CoA dehydrogenase: ERJ70_16040, ERJ70_17325.
L-Glutamate <=> L-Glutamine. 2 L-Glutamate + NADP+ <=> L-Glutamine + 2-Oxoglutarate + NADPH + H+ (R00114, EC 1.4.1.13). Catalysed by glutamate synthase (NADPH) large chain: gltB; glutamate synthase (NADPH) small chain: gltD.
L-Glutamate <=> 2-Oxoglutarate. L-Glutamate + NAD+ + H2O <=> 2-Oxoglutarate + Ammonia + NADH + H+ (R00243, EC 1.4.1.2). Catalysed by glutamate dehydrogenase: ERJ70_10420.
2-Oxoglutarate <=> Succinyl-CoA. 2-Oxoglutarate + CoA + NAD+ <=> Succinyl-CoA + CO2 + NADH + H+ (R08549, EC 1.2.1.105). Catalysed by 2-oxoglutarate dehydrogenase E1 component: ERJ70_03890; dihydrolipoyl dehydrogenase: lpdA; 2-oxoglutarate dehydrogenase E2 component (dihydrolipoamide succinyltransferase): odhB (ERJ70_03895).
L-Glutamyl-tRNA(Glu) <=> (S)-4-Amino-5-oxopentanoate. L-Glutamyl-tRNA(Glu) + NADPH + H+ <=> (S)-4-Amino-5-oxopentanoate + tRNA(Glu) + NADP+ (R04109, EC 1.2.1.70). Catalysed by glutamyl-tRNA reductase: ERJ70_12195.
(S)-4-Amino-5-oxopentanoate <=> 5-Aminolevulinate. 5-Aminolevulinate <=> (S)-4-Amino-5-oxopentanoate (R02272, EC 5.4.3.8). Catalysed by glutamate-1-semialdehyde 2,1-aminomutase: ERJ70_03075, hemL (ERJ70_12170).
5-Aminolevulinate <=> Porphobilinogen. 2 5-Aminolevulinate <=> Porphobilinogen + 2 H2O (R00036, EC 4.2.1.24). Catalysed by porphobilinogen synthase: hemB (ERJ70_12175).
Porphobilinogen <=> Hydroxymethylbilane. 4 Porphobilinogen + H2O <=> Hydroxymethylbilane + 4 Ammonia (R00084, EC 2.5.1.61). Catalysed by hydroxymethylbilane synthase: hemC (ERJ70_12185).
Hydroxymethylbilane <=> Uroporphyrinogen III. Hydroxymethylbilane <=> Uroporphyrinogen III + H2O (R03165, EC 4.2.1.75). Catalysed by uroporphyrinogen-III synthase: ERJ70_12180.
3-Phospho-D-glycerate <=> 3-Phosphonooxypyruvate. 3-Phospho-D-glycerate + NAD+ <=> 3-Phosphonooxypyruvate + NADH + H+ (R01513, EC 1.1.1.95). Catalysed by D-3-phosphoglycerate dehydrogenase / 2-oxoglutarate reductase: ERJ70_18940.
D-Ribose 5-phosphate <=> 5-Phospho-alpha-D-ribose 1-diphosphate. ATP + D-Ribose 5-phosphate <=> AMP + 5-Phospho-alpha-D-ribose 1-diphosphate (R01049, EC 2.7.6.1). Catalysed by ribose-phosphate pyrophosphokinase: ERJ70_15570, ERJ70_19410.
D-Lysine <=> 6-Amino-2-oxohexanoate. D-Lysine + 2-Oxo acid <=> 6-Amino-2-oxohexanoate + D-Amino acid (R02851, EC 2.6.1.21). Catalysed by D-alanine transaminase: dat (ERJ70_03855).
L-Serine <=> O-Acetyl-L-serine. L-Serine + Acetyl-CoA <=> O-Acetyl-L-serine + CoA (R00586, EC 2.3.1.30). Catalysed by serine O-acetyltransferase: cysE (ERJ70_19740).
Hydrogen sulfide + O-Acetyl-L-serine <=> Acetate + L-Cysteine. O-Acetyl-L-serine + Hydrogen sulfide <=> L-Cysteine + Acetate (R00897, EC 2.5.1.47). Catalysed by cysteine synthase: cysK (ERJ70_19580).
L-Serine <=> 5,10-Methylenetetrahydromethanopterin. L-Serine + 5,6,7,8-Tetrahydromethanopterin <=> 5,10-Methylenetetrahydromethanopterin + Glycine + H2O (R09099, EC 2.1.2.1). Catalysed by glycine hydroxymethyltransferase: ERJ70_17195.
2-Phospho-D-glycerate <=> 3-Phospho-D-glycerate (R01518, EC 5.4.2.11, 5.4.2.12). Catalysed by 2,3-bisphosphoglycerate-dependent phosphoglycerate mutase: ERJ70_09915; 2,3-bisphosphoglycerate-independent phosphoglycerate mutase: ERJ70_13880.
alpha-D-Glucose 6-phosphate <=> beta-D-Fructose 6-phosphate (R02740, EC 5.3.1.9). Catalysed by glucose-6-phosphate isomerase: ERJ70_13225.
2,3-Dihydroxytoluene <=> 2-Hydroxy-6-keto-2,4-heptadienoate. 2,3-Dihydroxytoluene + Oxygen <=> 2-Hydroxy-6-keto-2,4-heptadienoate (R04089, EC 1.13.11.2). Catalysed by catechol 2,3-dioxygenase: ERJ70_17665.
S-(Hydroxymethyl)glutathione <=> S-Formylglutathione. S-(Hydroxymethyl)glutathione + NAD+ <=> S-Formylglutathione + NADH + H+ (R06983, EC 1.1.1.284). Catalysed by S-(hydroxymethyl)glutathione dehydrogenase / alcohol dehydrogenase: ERJ70_00895, ERJ70_06605, ERJ70_15630.
Coenzyme F420 <=> Coenzyme F420-3. ATP + Coenzyme F420 + L-Glutamate <=> ADP + Coenzyme F420-3 + Orthophosphate (R09401, EC 6.3.2.32). Catalysed by gamma-F420-2:alpha-L-glutamate ligase: ERJ70_12135.
D-Gluconic acid <=> 6-Phospho-D-gluconate. ATP + D-Gluconic acid <=> ADP + 6-Phospho-D-gluconate (R01737, EC 2.7.1.12). Catalysed by gluconokinase: gntK (ERJ70_14945).
D-Gluconic acid <=> 2-Keto-D-gluconic acid. D-Gluconic acid + FAD <=> 2-Keto-D-gluconic acid + FADH2 (R01741, EC 1.1.99.3). Catalysed by gluconate 2-dehydrogenase alpha chain: ERJ70_09725; gluconate 2-dehydrogenase gamma chain: ERJ70_09720.
2-Dehydro-3-deoxy-D-gluconate <=> (4S)-4,6-Dihydroxy-2,5-dioxohexanoate. 2-Dehydro-3-deoxy-D-gluconate + NAD+ <=> (4S)-4,6-Dihydroxy-2,5-dioxohexanoate + NADH + H+ (R01542, EC 1.1.1.127). Catalysed by 2-dehydro-3-deoxy-D-gluconate 5-dehydrogenase: kduD (ERJ70_07520).
L-Aspartate 4-semialdehyde <=> (2S,4S)-4-Hydroxy-2,3,4,5-tetrahydrodipicolinate. L-Aspartate 4-semialdehyde + Pyruvate <=> (2S,4S)-4-Hydroxy-2,3,4,5-tetrahydrodipicolinate + H2O (R10147, EC 4.3.3.7). Catalysed by 4-hydroxy-tetrahydrodipicolinate synthase: dapA (ERJ70_09195), dapA (ERJ70_09835).
Ectoine <=> 5-Hydroxyectoine. Ectoine + 2-Oxoglutarate + Oxygen <=> 5-Hydroxyectoine + Succinate + CO2 (R08050, EC 1.14.11.55). Catalysed by ectoine hydroxylase: thpD (ERJ70_02585).
5-Hydroxyectoine <=> (2S,3S)-2-Acetamido-3-hydroxy-4-aminobutyrate. 5-Hydroxyectoine + H2O <=> (2S,3S)-2-Acetamido-3-hydroxy-4-aminobutyrate (R13638, EC 3.5.4.44). Catalysed by ectoine hydrolase: ERJ70_06570, ERJ70_18310.
3-Hydroxypimeloyl-CoA <=> 3-Oxopimeloyl-CoA. 3-Hydroxypimeloyl-CoA + NAD+ <=> 3-Oxopimeloyl-CoA + NADH + H+ (R05305, EC 1.1.1.35). Catalysed by 3-hydroxyacyl-CoA dehydrogenase: ERJ70_13535.
3-Oxopimeloyl-CoA <=> Glutaryl-CoA. 3-Oxopimeloyl-CoA + CoA <=> Glutaryl-CoA + Acetyl-CoA (R05586, EC 2.3.1.16). Catalysed by acetyl-CoA acyltransferase: ERJ70_13530.
Ammonia <=> L-Glutamine. ATP + L-Glutamate + Ammonia <=> ADP + Orthophosphate + L-Glutamine (R00253, EC 6.3.1.2). Catalysed by glutamine synthetase: glnA (ERJ70_09385).
Acrylic acid <=> Acrylamide. Acrylic acid + Ammonia <=> Acrylamide + H2O (R05551, EC 3.5.1.4). Catalysed by amidase: ERJ70_18345.
3'-Phosphoadenylyl sulfate <=> Adenylyl sulfate. 3'-Phosphoadenylyl sulfate + H2O <=> Adenylyl sulfate + Orthophosphate (R00508, EC 3.1.3.7). Catalysed by bifunctional oligoribonuclease and PAP phosphatase NrnA: ERJ70_12630.
O-Succinyl-L-homoserine + Hydrogen sulfide <=> L-Homocysteine + Succinate (R01288, EC 2.5.1.48). Catalysed by cystathionine gamma-synthase: ERJ70_18305.
Thiosulfate <=> Sulfite. Thiosulfate + Cyanide ion <=> Sulfite + Thiocyanate (R01931, EC 2.8.1.1). Catalysed by thiosulfate/3-mercaptopyruvate sulfurtransferase: ERJ70_00625.
D-Glucose 1-phosphate <=> UDP-glucose. UTP + D-Glucose 1-phosphate <=> Diphosphate + UDP-glucose (R00289, EC 2.7.7.9). Catalysed by UTP--glucose-1-phosphate uridylyltransferase: galU (ERJ70_02555).
UDP-glucose <=> UDP-glucuronate. UDP-glucose + H2O + 2 NAD+ <=> UDP-glucuronate + 2 NADH + 2 H+ (R00286, EC 1.1.1.22). Catalysed by UDPglucose 6-dehydrogenase: ERJ70_16980.
Ethanol <=> Acetaldehyde. Ethanol + NAD+ <=> Acetaldehyde + NADH + H+ (R00754, EC 1.1.1.1). Catalysed by S-(hydroxymethyl)glutathione dehydrogenase / alcohol dehydrogenase: ERJ70_00895, ERJ70_06605, ERJ70_15630.
D-Fructose 1-phosphate <=> Glycerone phosphate. D-Fructose 1-phosphate <=> Glycerone phosphate + D-Glyceraldehyde (R02568, EC 4.1.2.13). Catalysed by fructose-bisphosphate aldolase, class I: ERJ70_07080; fructose-bisphosphate aldolase, class II: fba.
alpha-D-Glucose <=> beta-D-Glucose (R01602, EC 5.1.3.3). Catalysed by aldose 1-epimerase: ERJ70_17960.
beta-D-Glucose <=> beta-D-Glucose 6-phosphate. ATP + beta-D-Glucose <=> ADP + beta-D-Glucose 6-phosphate (R01600, EC 2.7.1.2). Catalysed by glucokinase: ERJ70_11255, ERJ70_18855.
alpha-D-Glucose <=> alpha-D-Glucose 6-phosphate. ATP + alpha-D-Glucose <=> ADP + alpha-D-Glucose 6-phosphate (R01786, EC 2.7.1.2). Catalysed by glucokinase: ERJ70_11255, ERJ70_18855.
D-Glucose 1-phosphate <=> alpha-D-Glucose 6-phosphate (R00959, EC 5.4.2.2). Catalysed by phosphoglucomutase: ERJ70_17590.
Butanoyl-CoA <=> Crotonoyl-CoA. Butanoyl-CoA + FAD <=> FADH2 + Crotonoyl-CoA (R01175, EC 1.3.8.1). Catalysed by butyryl-CoA dehydrogenase: ERJ70_17315.
5-Deoxy-D-glucuronate <=> 2-Deoxy-5-keto-D-gluconic acid (R08503, EC 5.3.1.30). Catalysed by 5-deoxy-glucuronate isomerase: iolB (ERJ70_07435).
Benzoyl phosphate <=> Benzoate. Benzoyl phosphate + H2O <=> Benzoate + Orthophosphate (R01421, EC 3.6.1.7). Catalysed by acylphosphatase: ERJ70_09905.
D-Glucuronate <=> D-Fructuronate (R01482, EC 5.3.1.12). Catalysed by glucuronate isomerase: uxaC.
L-Homoserine <=> O-Phospho-L-homoserine. ATP + L-Homoserine <=> ADP + O-Phospho-L-homoserine (R01771, EC 2.7.1.39). Catalysed by homoserine kinase: ERJ70_13350.
O-Phospho-L-homoserine <=> L-Threonine. O-Phospho-L-homoserine + H2O <=> L-Threonine + Orthophosphate (R01466, EC 4.2.3.1). Catalysed by threonine synthase: ERJ70_13355.
L-Homoserine <=> L-Aspartate 4-semialdehyde. L-Homoserine + NAD+ <=> L-Aspartate 4-semialdehyde + NADH + H+ (R01773, EC 1.1.1.3). Catalysed by homoserine dehydrogenase: ERJ70_13360, ERJ70_14010.
L-Homoserine <=> L-Aspartate 4-semialdehyde. L-Homoserine + NADP+ <=> L-Aspartate 4-semialdehyde + NADPH + H+ (R01775, EC 1.1.1.3). Catalysed by homoserine dehydrogenase: ERJ70_13360, ERJ70_14010.
L-Homoserine <=> O-Succinyl-L-homoserine. Succinyl-CoA + L-Homoserine <=> CoA + O-Succinyl-L-homoserine (R01777, EC 2.3.1.46). Catalysed by homoserine O-acetyltransferase/O-succinyltransferase: ERJ70_14040.
Pectate <=> 4-(4-Deoxy-alpha-D-gluc-4-enuronosyl)-D-galacturonate. Pectate <=> 4-(4-Deoxy-alpha-D-gluc-4-enuronosyl)-D-galacturonate + Pectate (R02361, EC 4.2.2.9). Catalysed by pectate disaccharide-lyase: ERJ70_07430.
L-Rhamnose <=> L-Rhamnulose (R02437, EC 5.3.1.14). Catalysed by L-rhamnose isomerase: rhaA (ERJ70_15150).
L-Rhamnulose <=> L-Rhamnulose 1-phosphate. ATP + L-Rhamnulose <=> ADP + L-Rhamnulose 1-phosphate (R03014, EC 2.7.1.5). Catalysed by rhamnulokinase: rhaB (ERJ70_15155).
(S)-Lactate <=> Pyruvate. (S)-Lactate + NAD+ <=> Pyruvate + NADH + H+ (R00703, EC 1.1.1.27). Catalysed by L-lactate dehydrogenase: ERJ70_18500.
LL-2,6-Diaminoheptanedioate <=> meso-2,6-Diaminoheptanedioate (R02735, EC 5.1.1.7). Catalysed by diaminopimelate epimerase: ERJ70_13330.
meso-2,6-Diaminoheptanedioate <=> L-Lysine. meso-2,6-Diaminoheptanedioate <=> L-Lysine + CO2 (R00451, EC 4.1.1.20). Catalysed by diaminopimelate decarboxylase: lysA (ERJ70_10595).
4-Hydroxy-3-methoxy-benzaldehyde <=> Vanillate. 4-Hydroxy-3-methoxy-benzaldehyde + NAD+ + H2O <=> Vanillate + NADH + H+ (R05699, EC 1.2.1.67). Catalysed by vanillin dehydrogenase: ERJ70_01890.
D-Fructose <=> D-Fructose 1-phosphate. Protein N(pi)-phospho-L-histidine + D-Fructose <=> Protein histidine + D-Fructose 1-phosphate (R03232, EC 2.7.1.202). Catalysed by fructose PTS system EIIA component: ERJ70_07290; fructose PTS system EIIBC or EIIC component: ERJ70_07285, ERJ70_13820.
D-Allose 6-phosphate <=> D-Allulose 6-phosphate (R09030, EC 5.3.1.6). Catalysed by ribose 5-phosphate isomerase B: rpiB.
3-Hydroxy-3-(4-methylpent-3-en-1-yl)glutaryl-CoA <=> 7-Methyl-3-oxo-6-octenoyl-CoA. 3-Hydroxy-3-(4-methylpent-3-en-1-yl)glutaryl-CoA <=> 7-Methyl-3-oxo-6-octenoyl-CoA + Acetate (R08090, EC 4.1.3.4). Catalysed by hydroxymethylglutaryl-CoA lyase: ERJ70_09585.
7-Methyl-3-oxo-6-octenoyl-CoA <=> 5-Methylhex-4-enoyl-CoA + Acetyl-CoA. 7-Methyl-3-oxo-6-octenoyl-CoA + CoA <=> 5-Methylhex-4-enoyl-CoA + Acetyl-CoA (R08091, EC 2.3.1.16). Catalysed by acetyl-CoA acyltransferase: ERJ70_13530.
5-Methyl-3-oxo-4-hexenoyl-CoA <=> 3-Methylcrotonyl-CoA. 5-Methyl-3-oxo-4-hexenoyl-CoA + CoA <=> 3-Methylcrotonyl-CoA + Acetyl-CoA (R08095, EC 2.3.1.16). Catalysed by acetyl-CoA acyltransferase: ERJ70_13530.
N-Succinyl-LL-2,6-diaminoheptanedioate <=> N-Succinyl-2-L-amino-6-oxoheptanedioate. N-Succinyl-LL-2,6-diaminoheptanedioate + 2-Oxoglutarate <=> N-Succinyl-2-L-amino-6-oxoheptanedioate + L-Glutamate (R04475, EC 2.6.1.17). Catalysed by acetylornithine/N-succinyldiaminopimelate aminotransferase: ERJ70_18170.
3-Sulfocatechol <=> 2-Hydroxymuconate. 3-Sulfocatechol + Oxygen + H2O <=> 2-Hydroxymuconate + Sulfite (R07795, EC 1.13.11.2). Catalysed by catechol 2,3-dioxygenase: ERJ70_17665.
Chloroacetaldehyde <=> Chloroacetic acid. Chloroacetaldehyde + NAD+ + H2O <=> Chloroacetic acid + NADH + H+ (R05286, EC 1.2.1.3). Catalysed by aldehyde dehydrogenase (NAD+): ERJ70_18935.
trans-3-Chloro-2-propene-1-ol <=> trans-3-Chloroallyl aldehyde. trans-3-Chloro-2-propene-1-ol + NAD+ <=> trans-3-Chloroallyl aldehyde + NADH + H+ (R05233, EC 1.1.1.1). Catalysed by S-(hydroxymethyl)glutathione dehydrogenase / alcohol dehydrogenase: ERJ70_00895, ERJ70_06605, ERJ70_15630.
trans-3-Chloroallyl aldehyde <=> trans-3-Chloroacrylic acid. trans-3-Chloroallyl aldehyde + H2O <=> trans-3-Chloroacrylic acid + 2 H+ (R05237, EC 1.2.1.3). Catalysed by aldehyde dehydrogenase (NAD+): ERJ70_18935.
cis-3-Chloro-2-propene-1-ol <=> cis-3-Chloroallyl aldehyde. cis-3-Chloro-2-propene-1-ol + NAD+ <=> cis-3-Chloroallyl aldehyde + NADH + H+ (R05234, EC 1.1.1.1). Catalysed by S-(hydroxymethyl)glutathione dehydrogenase / alcohol dehydrogenase: ERJ70_00895, ERJ70_06605, ERJ70_15630.
cis-3-Chloroallyl aldehyde <=> cis-3-Chloroacrylic acid. cis-3-Chloroallyl aldehyde + H2O <=> cis-3-Chloroacrylic acid + 2 H+ (R05238, EC 1.2.1.3). Catalysed by aldehyde dehydrogenase (NAD+): ERJ70_18935.
3-Vinylcatechol <=> 2-Hydroxy-6-oxoocta-2,4,7-trienoate. 3-Vinylcatechol + Oxygen <=> 2-Hydroxy-6-oxoocta-2,4,7-trienoate (R05404, EC 1.13.11.2). Catalysed by catechol 2,3-dioxygenase: ERJ70_17665.
Benzoylacetyl-CoA <=> Benzoyl-CoA. Benzoylacetyl-CoA + CoA <=> Benzoyl-CoA + Acetyl-CoA (R05506, EC 2.3.1.16). Catalysed by acetyl-CoA acyltransferase: ERJ70_13530.
4-Chlorocatechol <=> 5-Chloro-2-hydroxymuconic semialdehyde. 4-Chlorocatechol + Oxygen <=> 5-Chloro-2-hydroxymuconic semialdehyde (R05406, EC 1.13.11.2). Catalysed by catechol 2,3-dioxygenase: ERJ70_17665.
D-Mannonate <=> 2-Dehydro-3-deoxy-D-gluconate. D-Mannonate <=> 2-Dehydro-3-deoxy-D-gluconate + H2O (R05606, EC 4.2.1.8). Catalysed by mannonate dehydratase: uxuA (ERJ70_14895).
1-Hydroxymethylnaphthalene <=> 1-Naphthaldehyde. 1-Hydroxymethylnaphthalene + NAD+ <=> 1-Naphthaldehyde + NADH + H+ (R06917, EC 1.1.1.1). Catalysed by S-(hydroxymethyl)glutathione dehydrogenase / alcohol dehydrogenase: ERJ70_00895, ERJ70_06605, ERJ70_15630.
(2-Naphthyl)methanol <=> 2-Naphthaldehyde. (2-Naphthyl)methanol + NAD+ <=> 2-Naphthaldehyde + NADH + H+ (R06927, EC 1.1.1.1). Catalysed by S-(hydroxymethyl)glutathione dehydrogenase / alcohol dehydrogenase: ERJ70_00895, ERJ70_06605, ERJ70_15630.
2-Phenylacetamide <=> Phenylacetic acid. 2-Phenylacetamide + H2O <=> Phenylacetic acid + Ammonia (R02540, EC 3.5.1.4). Catalysed by amidase: ERJ70_18345.
Benzamide <=> Benzoate. Benzamide + H2O <=> Benzoate + Ammonia (R05590, EC 3.5.1.4). Catalysed by amidase: ERJ70_18345.
L-Fucose <=> L-Fucono-1,5-lactone. L-Fucose + NAD+ <=> L-Fucono-1,5-lactone + NADH + H+ (R08926, EC 1.1.1.122). Catalysed by D-threo-aldose 1-dehydrogenase: ERJ70_18530.
scyllo-Inositol <=> 2,4,6/3,5-Pentahydroxycyclohexanone. scyllo-Inositol + NADP+ <=> 2,4,6/3,5-Pentahydroxycyclohexanone + NADPH + H+ (R09954, EC 1.1.1.371, 1.1.1.-). Catalysed by scyllo-inositol 2-dehydrogenase (NADP+): ERJ70_18110; scyllo-inositol 2-dehydrogenase (NADP+): ERJ70_02140.
Methanesulfonic acid <=> Sulfite. Methanesulfonic acid + Reduced FMN + Oxygen <=> FMN + Sulfite + H2O + Formaldehyde (R10206, EC 1.14.14.34, 1.14.14.5). Catalysed by FMN reductase: ERJ70_03760, ERJ70_05240, ssuE (ERJ70_15035).
3,24-Dioxocholest-4-en-26-oyl-CoA <=> 3-Oxochol-4-en-24-oyl-CoA. 3,24-Dioxocholest-4-en-26-oyl-CoA + CoA <=> 3-Oxochol-4-en-24-oyl-CoA + Propanoyl-CoA (R13467, EC 2.3.1.16). Catalysed by acetyl-CoA acyltransferase: ERJ70_13530.
3,22-Dioxochol-4-en-24-oyl-CoA <=> 3-Oxopregnene-20-carboxyl-CoA. 3,22-Dioxochol-4-en-24-oyl-CoA + CoA <=> 3-Oxopregnene-20-carboxyl-CoA + Acetyl-CoA (R13471, EC 2.3.1.16). Catalysed by acetyl-CoA acyltransferase: ERJ70_13530.
3-[(3aS,4S,5R,7aS)-5-Hydroxy-7a-methyl-1-oxooctahydro-1H-inden-4-yl]-3-oxopropanoyl-CoA <=> (3aS,4S,5R,7aS)-5-Hydroxy-7a-methyl-1-oxooctahydro-1H-indene-4-carboxyl-CoA + Acetyl-CoA. 3-[(3aS,4S,5R,7aS)-5-Hydroxy-7a-methyl-1-oxooctahydro-1H-inden-4-yl]-3-oxopropanoyl-CoA + CoA <=> (3aS,4S,5R,7aS)-5-Hydroxy-7a-methyl-1-oxooctahydro-1H-indene-4-carboxyl-CoA + Acetyl-CoA (R13479, EC 2.3.1.16). Catalysed by acetyl-CoA acyltransferase: ERJ70_13530.
9-Carboxy-6-methyl-3,7-dioxononanoyl-CoA <=> 7-Carboxy-4-methyl-5-oxoheptanoyl-CoA. 9-Carboxy-6-methyl-3,7-dioxononanoyl-CoA + CoA <=> 7-Carboxy-4-methyl-5-oxoheptanoyl-CoA + Acetyl-CoA (R13483, EC 2.3.1.16). Catalysed by acetyl-CoA acyltransferase: ERJ70_13530.

Other genes on the map
kduI (ERJ70_07525): 5-dehydro-4-deoxy-D-glucuronate isomerase [K01815; EC 5.3.1.17]
ERJ70_18060: LLM class flavin-dependent oxidoreductase [K17228; EC 1.14.14.35]
ERJ70_15400: cupin domain-containing protein [K26933; EC 4.2.99.25]

Name of this pathway: Microbial metabolism in diverse environments - Sediminibacillus dalangtanensis
KEGG pathway sedd01120

Modules complete in this genome
Ectoine biosynthesis, aspartate => ectoine (M00033)
Formaldehyde assimilation, ribulose monophosphate pathway (M00345)
Pentose phosphate pathway, oxidative phase, glucose-6P => ribulose-5P (M00006)
Galacturonate degradation, bacteria, galacturonate => pyruvate + glyceraldehyde-3P (M00631)
Phosphate acetyltransferase-acetate kinase pathway, acetyl-CoA => acetate (M00579)
Pentose phosphate pathway, archaea, fructose-6P => ribose-5P (M00580)
CAM (Crassulacean acid metabolism), dark (M00168)
Methylcitrate cycle (M00982)
